Cardiolipin Biosynthesis CL(16:0/19:0/23:0/25:0) (SMP0281185)

Organism: Mus musculus
Category: Metabolite Pathway / Metabolic

Description
Cardiolipin (CL) is an important component of the inner mitochondrial membrane where it constitutes about 20% of the total lipid composition. It is essential for the optimal function of numerous enzymes that are involved in mitochondrial energy metabolism (Wikipedia). Cardiolipin biosynthesis occurs mainly in the mitochondria, but there also exists an alternative synthesis route for CDP-diacylglycerol that takes place in the endoplasmic reticulum. This second route may supplement this pathway. All membrane-localized enzymes are coloured dark green in the image. First, dihydroxyacetone phosphate (or glycerone phosphate) from glycolysis is used by the cytosolic enzyme glycerol-3-phosphate dehydrogenase [NAD(+)] to synthesize sn-glycerol 3-phosphate. Second, the mitochondrial outer membrane enzyme glycerol-3-phosphate acyltransferase esterifies an acyl-group to the sn-1 position of sn-glycerol 3-phosphate to form 1-acyl-sn-glycerol 3-phosphate (lysophosphatidic acid or LPA). Third, the enzyme 1-acyl-sn-glycerol-3-phosphate acyltransferase converts LPA into phosphatidic acid (PA or 1,2-diacyl-sn-glycerol 3-phosphate) by esterifying an acyl-group to the sn-2 position of the glycerol backbone. PA is then transferred to the inner mitochondrial membrane to continue cardiolipin synthesis. Fourth, magnesium-dependent phosphatidate cytidylyltransferase catalyzes the conversion of PA into CDP-diacylglycerol. Fifth, CDP-diacylglycerol--glycerol-3-phosphate 3-phosphatidyltransferase synthesizes phosphatidylglycerophosphate (PGP). Sixth, phosphatidylglycerophosphatase and protein-tyrosine phosphatase dephosphorylates PGP to form phosphatidylglycerol (PG). Last, cardiolipin synthase catalyzes the synthesis of cardiolipin by transferring a phosphatidyl group from a second CDP-diacylglycerol to PG. It requires a divalent metal cation cofactor.

References
PMID 3027100, PMID 3755721, PMID 3015943, PMID 1721057, PMID 16682971, PMID 16141072